One subsystem of SRR22360838_bin.1 (ParkinsonLab/Chicken_microbiome), a genome-scale metabolic model of an organism or community that the file does not name: 34 reactions and 9 genes.

- 2-Phospho-D-glycerate ⇌ H2O + Phosphoenolpyruvate in the cytosol. 2-phospho-D-glycerate hydro-lyase (phosphoenolpyruvate-forming) (EC 4.2.1.11), encoded by k141_3745_3420_4712.
- ADP + H+ + Phosphoenolpyruvate → ATP + Pyruvate in the cytosol. ATP:pyruvate 2-O-phosphotransferase (EC 2.7.1.40), encoded by k141_9199_6580_7998.
- H+ + Phosphoenolpyruvate + GDP → Pyruvate + GTP in the cytosol. GTP:pyruvate 2-O-phosphotransferase (EC 2.7.1.40), encoded by k141_9199_6580_7998.
- H+ + Phosphoenolpyruvate + CDP → Pyruvate + CTP in the cytosol. CTP:pyruvate 2-O-phosphotransferase (EC 2.7.1.40), encoded by k141_9199_6580_7998.
- CTP + D-fructose-6-phosphate → H+ + CDP + D-fructose-1,6-bisphosphate in the cytosol. CTP:D-fructose-6-phosphate 1-phosphotransferase (EC 2.7.1.11), encoded by k141_17992_1585_686 or k141_9199_5599_6552.
- D-fructose-1,6-bisphosphate ⇌ Glycerone-phosphate + Glyceraldehyde3-phosphate in the cytosol. D-fructose-1,6-bisphosphate D-glyceraldehyde-3-phosphate-lyase (glycerone-phosphate-forming) (EC 4.1.2.13, 4.1.2.7), encoded by k141_4734_1645_737.
- Glyceraldehyde3-phosphate ⇌ Glycerone-phosphate in the cytosol. D-glyceraldehyde-3-phosphate aldose-ketose-isomerase (EC 5.3.1.1), encoded by k141_3745_1090_1833.
- Sedoheptulose 1,7-bisphosphate ⇌ Glycerone-phosphate + D-Erythrose4-phosphate in the cytosol. Sedoheptulose 1,7-bisphosphate D-glyceraldehyde-3-phosphate-lyase (EC 4.1.2.13, 4.1.2.7), encoded by k141_4734_1645_737.
- D-fructose-1-phosphate ⇌ Glycerone-phosphate + D-Glyceraldehyde in the cytosol. D-Fructose 1-phosphate D-glyceraldehyde-3-phosphate-lyase (EC 4.1.2.13, 4.1.2.7), encoded by k141_4734_1645_737.
- 1,6-di-O-phosphonato-beta-D-fructofuranose ⇌ Glycerone-phosphate + Glyceraldehyde3-phosphate in the cytosol. beta-D-fructose-1,6-bisphosphate D-glyceraldehyde-3-phosphate-lyase (glycerone-phosphate-forming) (EC 4.1.2.13, 4.1.2.7), encoded by k141_4734_1645_737.
- NAD + Phosphate + Glyceraldehyde3-phosphate ⇌ H+ + NADH + 1,3-Bisphospho-D-glycerate in the cytosol. D-Glyceraldehyde-3-phosphate:NAD+ oxidoreductase(phosphorylating) (EC 1.2.1.12), encoded by k141_17926_315_1313.
- ATP + 3-Phosphoglycerate ⇌ ADP + 1,3-Bisphospho-D-glycerate in the cytosol. ATP:3-phospho-D-glycerate 1-phosphotransferase (EC 2.7.2.3), encoded by k141_3745_3_1070.
- CTP + Sedoheptulose7-phosphate → H+ + CDP + Sedoheptulose 1,7-bisphosphate in the cytosol. CTP:Sedoheptulose 7-phosphate 1-phosphotransferase (EC 2.7.1.11), encoded by k141_17992_1585_686 or k141_9199_5599_6552.
- CTP + D-Tagatose 6-phosphate → H+ + CDP + D-Tagatose 1,6-biphosphate in the cytosol. CTP:D-Tagatose 6-phosphate 1-phosphotransferase (EC 2.7.1.11), encoded by k141_17992_1585_686 or k141_9199_5599_6552.
- CTP + 6-O-phosphonato-beta-D-fructofuranose → H+ + CDP + 1,6-di-O-phosphonato-beta-D-fructofuranose in the cytosol. CTP:D-fructose-6-phosphate 1-phosphotransferase (EC 2.7.1.11), encoded by k141_17992_1585_686 or k141_9199_5599_6552.
- H+ + UDP + Phosphoenolpyruvate → Pyruvate + UTP in the cytosol. UTP:pyruvate 2-O-phosphotransferase (EC 2.7.1.40), encoded by k141_9199_6580_7998.
- UTP + D-fructose-6-phosphate → H+ + UDP + D-fructose-1,6-bisphosphate in the cytosol. UTP:D-fructose-6-phosphate 1-phosphotransferase (EC 2.7.1.11), encoded by k141_17992_1585_686 or k141_9199_5599_6552.
- UTP + Sedoheptulose7-phosphate → H+ + UDP + Sedoheptulose 1,7-bisphosphate in the cytosol. UTP:Sedoheptulose 7-phosphate 1-phosphotransferase (EC 2.7.1.11), encoded by k141_17992_1585_686 or k141_9199_5599_6552.
- UTP + D-Tagatose 6-phosphate → H+ + UDP + D-Tagatose 1,6-biphosphate in the cytosol. UTP:D-Tagatose 6-phosphate 1-phosphotransferase (EC 2.7.1.11), encoded by k141_17992_1585_686 or k141_9199_5599_6552.
- UTP + 6-O-phosphonato-beta-D-fructofuranose → H+ + UDP + 1,6-di-O-phosphonato-beta-D-fructofuranose in the cytosol. UTP:D-fructose-6-phosphate 1-phosphotransferase (EC 2.7.1.11), encoded by k141_17992_1585_686 or k141_9199_5599_6552.
- H+ + Phosphoenolpyruvate + IDP → Pyruvate + ITP in the cytosol. ITP:pyruvate 2-O-phosphotransferase (EC 2.7.1.40), encoded by k141_9199_6580_7998.
- ITP + D-fructose-6-phosphate → H+ + IDP + D-fructose-1,6-bisphosphate in the cytosol. ITP:D-fructose-6-phosphate 1-phosphotransferase (EC 2.7.1.11), encoded by k141_17992_1585_686 or k141_9199_5599_6552.
- ITP + Sedoheptulose7-phosphate → H+ + IDP + Sedoheptulose 1,7-bisphosphate in the cytosol. ITP:Sedoheptulose 7-phosphate 1-phosphotransferase (EC 2.7.1.11), encoded by k141_17992_1585_686 or k141_9199_5599_6552.
- ITP + D-Tagatose 6-phosphate → H+ + IDP + D-Tagatose 1,6-biphosphate in the cytosol. ITP:D-Tagatose 6-phosphate 1-phosphotransferase (EC 2.7.1.11), encoded by k141_17992_1585_686 or k141_9199_5599_6552.
- ITP + 6-O-phosphonato-beta-D-fructofuranose → H+ + IDP + 1,6-di-O-phosphonato-beta-D-fructofuranose in the cytosol. ITP:D-fructose-6-phosphate 1-phosphotransferase (EC 2.7.1.11), encoded by k141_17992_1585_686 or k141_9199_5599_6552.
- H+ + Phosphoenolpyruvate + dADP → Pyruvate + dATP in the cytosol. dATP:pyruvate 2-O-phosphotransferase (EC 2.7.1.40), encoded by k141_9199_6580_7998.
- H+ + Phosphoenolpyruvate + dGDP → Pyruvate + dGTP in the cytosol. dGTP:pyruvate 2-O-phosphotransferase (EC 2.7.1.40), encoded by k141_9199_6580_7998.
- H+ + Phosphoenolpyruvate + NDP → Pyruvate + NTP in the cytosol. NTP:pyruvate O2-phosphotransferase (EC 2.7.1.40), encoded by k141_9199_6580_7998.
- ATP + D-fructose-6-phosphate → ADP + H+ + D-fructose-1,6-bisphosphate in the cytosol. ATP:D-fructose-6-phosphate 1-phosphotransferase (EC 2.7.1.11), encoded by k141_17992_1585_686 or k141_9199_5599_6552.
- 2-Phospho-D-glycerate ⇌ 3-Phosphoglycerate in the cytosol. 2-Phospho-D-glycerate 2,3-phosphomutase (EC 5.4.2.12), encoded by k141_3745_1849_3369.
- ATP + Sedoheptulose7-phosphate → ADP + H+ + Sedoheptulose 1,7-bisphosphate in the cytosol. ATP:Sedoheptulose 7-phosphate 1-phosphotransferase (EC 2.7.1.11), encoded by k141_17992_1585_686 or k141_9199_5599_6552.
- ATP + D-Tagatose 6-phosphate → ADP + H+ + D-Tagatose 1,6-biphosphate in the cytosol. ATP:D-tagatose-6-phosphate 1-phosphotransferase (EC 2.7.1.11), encoded by k141_17992_1585_686 or k141_9199_5599_6552.
- 3-Phospho-D-erythronate ⇌ H2O + Phosphoenol-4-deoxy-3-tetrulosonate in the cytosol. 3-Phospho-D-erythronate hydro-lyase (EC 4.2.1.11), encoded by k141_3745_3420_4712.
- ATP + 6-O-phosphonato-beta-D-fructofuranose → ADP + H+ + 1,6-di-O-phosphonato-beta-D-fructofuranose in the cytosol. ATP:D-fructose-6-phosphate 1-phosphotransferase (EC 2.7.1.11), encoded by k141_17992_1585_686 or k141_9199_5599_6552.

Genes: k141_9199_6580_7998, k141_3745_3420_4712, k141_17992_1585_686, k141_9199_5599_6552, k141_3745_1090_1833, k141_17926_315_1313, k141_4734_1645_737, k141_3745_3_1070, k141_3745_1849_3369

Subsystem: glycolysis II (from fructose 6-phosphate)